# Cardiolipin Biosynthesis CL(12:0/i-14:0/18:2(9Z,11Z)/i-22:0) (SMP0193626)

Organism: Homo sapiens
Category: Metabolite Pathway / Metabolic

## Summary
Cardiolipin (CL) is an important component of the inner mitochondrial membrane where it constitutes about 20% of the total lipid composition. It is essential for the optimal function of numerous enzymes that are involved in mitochondrial energy metabolism (Wikipedia). Cardiolipin biosynthesis occurs mainly in the mitochondria, but there also exists an alternative synthesis route for CDP-diacylglycerol that takes place in the endoplasmic reticulum. This second route may supplement this pathway. All membrane-localized enzymes are coloured dark green in the image. First, dihydroxyacetone phosphate (or glycerone phosphate) from glycolysis is used by the cytosolic enzyme glycerol-3-phosphate dehydrogenase [NAD(+)] to synthesize sn-glycerol 3-phosphate. Second, the mitochondrial outer membrane enzyme glycerol-3-phosphate acyltransferase esterifies an acyl-group to the sn-1 position of sn-glycerol 3-phosphate to form 1-acyl-sn-glycerol 3-phosphate (lysophosphatidic acid or LPA). Third, the enzyme 1-acyl-sn-glycerol-3-phosphate acyltransferase converts LPA into phosphatidic acid (PA or 1,2-diacyl-sn-glycerol 3-phosphate) by esterifying an acyl-group to the sn-2 position of the glycerol backbone. PA is then transferred to the inner mitochondrial membrane to continue cardiolipin synthesis. Fourth, magnesium-dependent phosphatidate cytidylyltransferase catalyzes the conversion of PA into CDP-diacylglycerol. Fifth, CDP-diacylglycerol--glycerol-3-phosphate 3-phosphatidyltransferase synthesizes phosphatidylglycerophosphate (PGP). Sixth, phosphatidylglycerophosphatase and protein-tyrosine phosphatase dephosphorylates PGP to form phosphatidylglycerol (PG). Last, cardiolipin synthase catalyzes the synthesis of cardiolipin by transferring a phosphatidyl group from a second CDP-diacylglycerol to PG. It requires a divalent metal cation cofactor.

## References
PMID 16678169, PMID 21173190, PMID 22409430, PMID 16460752, PMID 24549054, PMID 7772607, PMID 14702039, PMID 17974005